# Secondary Metabolites: Isoprenoid Biosynthesis (Nonmevalonate Pathway) (SMP0449580)

Organism: Acinetobacter haemolyticus NIPH 261
Category: Metabolite Pathway / Metabolic
Propagated by homology from SMP0000991

## Summary
The biosynthesis of isoprenoids starts with a D-glyceraldehyde 3-phosphate interacting with a hydrogen ion through a 1-deoxyxylulose-5-phosphate synthase resulting in a carbon dioxide and 1-Deoxy-D-xylulose. The latter compound then interacts with a hydrogen ion through a NADPH driven 1-deoxy-D-xylulose 5-phosphate reductoisomerase resulting in a NADP and a 2-C-methyl-D-erythritol 4-phosphate. The latter compound then interacts with a cytidine triphosphate and a hydrogen ion through a 4-diphosphocytidyl-2C-methyl-D-erythritol synthase resulting in a pyrophosphate and a 4-(cytidine 5'-diphospho)-2-C-methyl-D-erythritol. The latter compound is then phosphorylated through an ATP driven 4-diphosphocytidyl-2-C-methylerythritol kinase resulting in a release of an ADP, a hydrogen ion and a 2-phospho-4-(cytidine 5'-diphospho)-2-C-methyl-D-erythritol. The latter compound then interacts with a 2C-methyl-D-erythritol 2,4-cyclodiphosphate synthase resulting in the release of a 2-C-methyl-D-erythritol-2,4-cyclodiphosphate resulting in the release of a cytidine monophosphate and 2-C-methyl-D-erythritol-2,4-cyclodiphosphate. The latter compound then interacts with a reduced flavodoxin through a 1-hydroxy-2-methyl-2-(E)-butenyl 4-diphosphate synthase resulting in the release of a water molecule, a hydrogen ion, an oxidized flavodoxin and a 1-hydroxy-2-methyl-2-(E)-butenyl 4-diphosphate. The compound 1-hydroxy-2-methyl-2-(E)-butenyl 4-diphosphate can interact with an NADPH,a hydrogen ion through a 1-hydroxy-2-methyl-2-(E)-butenyl 4-diphosphate reductase resulting in a NADP, a water molecule and either a Dimethylallylpyrophosphate or a Isopentenyl pyrophosphate. These two last compounds can be are isomers that can be produced through a isopentenyl diphosphate isomerase. Dimethylallylpyrophosphate interacts with the isopentenyl pyrophosphate through a geranyl diphosphate synthase / farnesyl diphosphate synthase resulting in a pyrophosphate and a geranyl--PP. The latter compound interacts with a Isopentenyl pyrophosphate through a geranyl diphosphate synthase / farnesyl diphosphate synthase resulting in the release of a pyrophosphate and a farnesyl pyrophosphate. The latter compound interacts with isopentenyl pyrophosphate either through a undecaprenyl diphosphate synthase resulting in a release of a pyrophosphate and a di-trans,octa-cis-undecaprenyl diphosphate or through a octaprenyl diphosphate synthase resulting in a pyrophosphate and an octaprenyl diphosphate